Pathway: 2-Oxocarboxylic acid metabolism - Malassezia japonica
KEGG pathway mjp01210
Organism: Malassezia japonica (Eukaryotes > Fungi > Basidiomycetes > Malasseziomycetes)
Projected from a reference pathway through KEGG orthologs, so not all of it need apply to this organism.
Only part of this genome's gene assignments is listed here.
Class: Pathway map

Citrate cycle, first carbon oxidation, oxaloacetate => 2-oxoglutarate (module M00010, partly present):
Step 1: Oxaloacetate + Acetyl-CoA => Citrate. Reaction R00351.
Step 2: Citrate => Isocitrate. Citrate <=> cis-Aconitate + H2O (R01325, EC 4.2.1.3). Catalysed by aconitate hydratase: ACO1 (85225538). Then: Isocitrate <=> cis-Aconitate + H2O (R01900, EC 4.2.1.3). Catalysed by aconitate hydratase: ACO1. Alternatively: Citrate <=> Isocitrate (R01324, EC 4.2.1.3). Catalysed by aconitate hydratase: ACO1.
Step 3: Isocitrate => 2-Oxoglutarate. Isocitrate + NAD+ <=> 2-Oxoglutarate + CO2 + NADH + H+ (R00709, EC 1.1.1.41). Catalysed by isocitrate dehydrogenase (NAD+): IDH1 (85226731), IDH2_2 (85226732).
